I49 (AGStecher/OMM12-Resource): salidroside biosynthesis
Organism: Limosilactobacillus reuteri
35 reactions and 9 genes.

1. Ethanol:NAD+ oxidoreductase (rxn00543_c0), EC 1.1.1.1
   NAD + Ethanol <=> H+ + NADH + Acetaldehyde  (cytosol)
   Genes: QQR15284_1
   KEGG R00754; MetaNetX MNXR95725

2. Glycerol:NAD+ oxidoreductase (rxn00763_c0), EC 1.1.1.1
   NAD + Glycerol <=> H+ + NADH + D-Glyceraldehyde  (cytosol)
   Genes: QQR13880_1 or QQR13989_1 or QQR14394_1 or QQR15113_1 or QQR15284_1 or QQR15514_1
   KEGG R01036; MetaNetX MNXR95709

3. Retinol:NAD+ oxidoreductase (rxn01530_c0), EC 1.1.1.1
   NAD + Retinol <=> H+ + NADH + Retinal  (cytosol)
   Genes: QQR15284_1
   KEGG R02124; MetaNetX MNXR103439

4. Tryptamine:oxygen oxidoreductase(deaminating)(flavin-containing) (rxn01564_c0), EC 1.4.3.4, 1.4.3.9
   H2O + O2 + Tryptamine => NH3 + H2O2 + Indoleacetaldehyde  (cytosol)
   Genes: QQR14340_1 or QQR14627_1
   KEGG R02173; MetaNetX MNXR104952

5. Propane-1,3-diol:NAD+ 1-oxidoreductase (rxn01710_c0), EC 1.1.1.1
   H+ + NADH + Propanal <=> NAD + Optal  (cytosol)
   Genes: QQR15284_1 or QQR15554_1
   KEGG R02377; MetaNetX MNXR95727

6. Tyramine:oxygen oxidoreductase(deaminating)(flavin-containing) (rxn01715_c0), EC 1.4.3.4, 1.4.3.9
   H2O + O2 + Tyramine => NH3 + H2O2 + 4-Hydroxyphenylacetaldehyde  (cytosol)
   Genes: QQR14340_1 or QQR14627_1
   KEGG R02382; MetaNetX MNXR104996

7. 4-Hydroxyphenylethanol:NAD+ oxidoreductase (rxn02996_c0), EC 1.1.1.1
   NAD + Tyrosol <=> H+ + NADH + 4-Hydroxyphenylacetaldehyde  (cytosol)
   Genes: QQR15284_1
   KEGG R04304; MetaNetX MNXR108795

8. Aminoacetone:oxygen oxidoreductase(deaminating)(flavin-containing) (rxn01833_c0), EC 1.4.3.4, 1.4.3.9
   H2O + O2 + Aminoacetone => NH3 + 2-Oxopropanal + H2O2  (cytosol)
   Genes: QQR14340_1 or QQR14627_1
   KEGG R02529; MetaNetX MNXR95149

9. 4-[(1R)-2-Amino-1-hydroxyethyl]-1,2-benzenediol:oxygen oxidoreductase(deaminating)(flavin-containing) (rxn01836_c0), EC 1.4.3.4, 1.4.3.9
   H2O + O2 + Arterenol => NH3 + H2O2 + 3,4-Dihydroxymandelaldehyde  (cytosol)
   Genes: QQR14340_1 or QQR14627_1
   KEGG R02532; MetaNetX MNXR94988

10. 3,4-Dihydroxyphenylethyleneglycol:NAD+ oxidoreductase (rxn03333_c0), EC 1.1.1.1
   NAD + 3,4-Dihydroxyphenylethyleneglycol <=> H+ + NADH + 3,4-Dihydroxymandelaldehyde  (cytosol)
   Genes: QQR15284_1
   KEGG R04880; MetaNetX MNXR94833

11. Phenylethylalcohol:NAD+ oxidoreductase (rxn01902_c0), EC 1.1.1.1
   NAD + 2-phenylethanol <=> H+ + NADH + alpha-Tolualdehyde  (cytosol)
   Genes: QQR15284_1
   KEGG R02611; MetaNetX MNXR95722

12. Phenethylamine:oxygen oxidoreductase (deaminating) (rxn01903_c0), EC 1.4.3.4, 1.4.3.9
   H2O + O2 + Phenethylamine => NH3 + H2O2 + alpha-Tolualdehyde  (cytosol)
   Genes: QQR14340_1 or QQR14627_1
   KEGG R02613; MetaNetX MNXR102461

13. 5-Hydroxytryptamine:oxygen oxidoreductase(deaminating)(flavin-containing) (rxn02081_c0), EC 1.4.3.4, 1.4.3.9
   H2O + O2 + Serotonin => NH3 + H2O2 + 5-Hydroxyindoleacetaldehyde  (cytosol)
   Genes: QQR14340_1 or QQR14627_1
   KEGG R02908; MetaNetX MNXR95082

14. 4-[(1R)-1-Hydroxy-2-(methylamino)ethyl]-1,2-benzenediol:oxygen oxidoreductase(deaminating)(flavin-containing) (rxn02087_c0), EC 1.4.3.4, 1.4.3.9
   H2O + O2 + L-Adrenaline => H2O2 + Methanamine + 3,4-Dihydroxymandelaldehyde  (cytosol)
   Genes: QQR14340_1 or QQR14627_1
   KEGG R02919; MetaNetX MNXR107825

15. N-Acetylputrescine:oxygen oxidoreductase(deaminating)(flavin-containing) (rxn02826_c0), EC 1.4.3.4, 1.4.3.9
   H2O + O2 + N-Acetylputrescine => NH3 + H2O2 + N4-Acetylaminobutanal  (cytosol)
   Genes: QQR14340_1 or QQR14627_1
   KEGG R04025; MetaNetX MNXR95900

16. 4-(2-Aminoethyl)-1,2-benzenediol:oxygen oxidoreductase(deaminating)(flavin-containing) (rxn02993_c0), EC 1.4.3.4, 1.4.3.9
   H2O + O2 + Dopamine => NH3 + H2O2 + Protocatechuatealdehyde  (cytosol)
   Genes: QQR14340_1 or QQR14627_1
   KEGG R04300; MetaNetX MNXR94989

17. N-Methylhistamine:oxygen oxidoreductase (deaminating) (copper-containing) (rxn03195_c0), EC 1.4.3.4, 1.4.3.9
   H2O + O2 + 3-Methylhistamine => NH3 + H2O2 + Methylimidazoleacetaldehyde  (cytosol)
   Genes: QQR14340_1 or QQR14627_1
   KEGG R04674; MetaNetX MNXR109037

18. rxn03282 (rxn03282_c0), EC 1.1.1.1
   NAD + 5beta-Cholestane-3alpha,7alpha,26-triol <=> H+ + NADH + 3alpha,7alpha-Dihydroxy-5beta-cholestan-26-al  (cytosol)
   Genes: QQR15284_1
   KEGG R04805; MetaNetX MNXR109129

19. 3-Methoxytyramine:oxygen oxidoreductase (deaminating) (copper-containing) (rxn03342_c0), EC 1.4.3.4, 1.4.3.9
   H2O + O2 + 3-Methoxytyramine => NH3 + H2O2 + 3-Methoxy-4-hydroxyphenylacetaldehyde  (cytosol)
   Genes: QQR14340_1 or QQR14627_1
   KEGG R04890; MetaNetX MNXR94931

20. L-Normetanephrine:oxygen oxidoreductase (deaminating) (copper-containing) (rxn03345_c0), EC 1.4.3.4, 1.4.3.9
   H2O + O2 + L-Normetanephrine => NH3 + H2O2 + 3-Methoxy-4-hydroxyphenylglycolaldehyde  (cytosol)
   Genes: QQR14340_1 or QQR14627_1
   KEGG R04893; MetaNetX MNXR109198

21. L-Metanephrine:oxygen oxidoreductase (deaminating) (flavin-containing) (rxn03346_c0), EC 1.4.3.4, 1.4.3.9
   H2O + O2 + L-Metanephrine => H2O2 + Methanamine + 3-Methoxy-4-hydroxyphenylglycolaldehyde  (cytosol)
   Genes: QQR14340_1 or QQR14627_1
   KEGG R04894; MetaNetX MNXR109199

22. 3-Hydroxykynurenamine:oxygen oxidoreductase(deaminating)(flavin-containing) (rxn03358_c0), EC 1.4.3.4, 1.4.3.9
   O2 + 3-Hydroxykynurenamine => NH3 + H2O2 + Quinoline-4,8-diol  (cytosol)
   Genes: QQR14340_1 or QQR14627_1
   KEGG R04907; MetaNetX MNXR94907

23. 5-Hydroxykynurenamine:oxygen oxidoreductase(deaminating)(flavin-containing) (rxn03359_c0), EC 1.4.3.4, 1.4.3.9
   O2 + 5-Hydroxykynurenamine => NH3 + H2O2 + Quinoline-4,6-diol  (cytosol)
   Genes: QQR14340_1 or QQR14627_1

24. 3-Methylbutanol:NAD(P) oxidoreductase (rxn03955_c0), EC 1.1.1.1
   NAD + Isoamyl alcohol <=> H+ + NADH + 3-Methylbutanal  (cytosol)
   Genes: QQR15284_1
   MetaNetX MNXR95720

25. 1-hydroxymethylnaphthalene:NAD+ oxidoreductase (rxn04726_c0), EC 1.1.1.1
   NAD + 1-Naphthalenemethanol <=> H+ + NADH + 1-Naphthaldehyde  (cytosol)
   Genes: QQR15284_1
   KEGG R06917; MetaNetX MNXR110642

26. (2-naphthyl)methanol:NAD+ oxidoreductase (rxn04736_c0), EC 1.1.1.1
   NAD + (2-Naphthyl)methanol <=> H+ + NADH + 2-Naphthaldehyde  (cytosol)
   Genes: QQR15284_1
   KEGG R06927; MetaNetX MNXR110652

27. Trichloroethanol:NAD+ oxidoreductase (rxn04908_c0), EC 1.1.1.1
   H+ + NADH + Chloral hydrate => H2O + NAD + Trichloroethanol  (cytosol)
   Genes: QQR15284_1
   KEGG R07105; MetaNetX MNXR110813

28. alcophosphamide:NAD+ oxidoreductase (rxn11809_c0), EC 1.1.1.1
   H+ + NADH + Aldophosphamide <=> NAD + Alcophosphamide  (cytosol)
   Genes: QQR15284_1
   KEGG R08281; MetaNetX MNXR111836

29. 2-phenyl-1,3-propanediol monocarbamate:NAD+ oxidoreductase (rxn11834_c0), EC 1.1.1.1
   NAD + 2-Phenyl-1,3-propanediol monocarbamate <=> H+ + NADH + 3-Carbamoyl-2-phenylpropionaldehyde  (cytosol)
   Genes: QQR15284_1
   KEGG R08306; MetaNetX MNXR111858

30. 4-hydroxy-5-phenyltetrahydro-1,3-oxazin-2-one:NAD+ oxidoreductase (rxn11838_c0), EC 1.1.1.1
   NAD + 4-Hydroxy-5-phenyltetrahydro-1,3-oxazin-2-one <=> H+ + NADH + 5-Phenyl-1,3-oxazinane-2,4-dione  (cytosol)
   Genes: QQR15284_1
   KEGG R08310; MetaNetX MNXR111862

31. didemethylcitalopram:oxygen oxidoreductase(deaminating)(flavin-containing) (rxn11875_c0), EC 1.4.3.4, 1.4.3.9
   H2O + O2 + Didemethylcitalopram => NH3 + H2O2 + Citalopram aldehyde  (cytosol)
   Genes: QQR14340_1 or QQR14627_1
   KEGG R08348; MetaNetX MNXR97217

32. Citalopram:oxygen oxidoreductase(deaminating)(flavin-containing) (rxn12038_c0), EC 1.4.3.4, 1.4.3.9
   H2O + O2 + Citalopram => H2O2 + Citalopram aldehyde + (CH3)2NH  (cytosol)
   Genes: QQR14340_1 or QQR14627_1
   KEGG R08346; MetaNetX MNXR111897

33. Demethylcitalopram:oxygen oxidoreductase(deaminating)(flavin-containing) (rxn12039_c0), EC 1.4.3.4, 1.4.3.9
   H2O + O2 + Demethylcitalopram => H2O2 + Methanamine + Citalopram aldehyde  (cytosol)
   Genes: QQR14340_1 or QQR14627_1
   KEGG R08347; MetaNetX MNXR111898

34. trans-3-Chloro-2-propene-1-ol:NAD+ oxidoreductase (rxn14054_c0), EC 1.1.1.1
   NAD + trans-3-Chloro-2-propene-1-ol <=> H+ + NADH + 3-Chloroallyl aldehyde  (cytosol)
   Genes: QQR15284_1
   KEGG R05233; MetaNetX MNXR109409

35. cis-3-Chloro-2-propene-1-ol:NAD+ oxidoreductase (rxn14089_c0), EC 1.1.1.1
   NAD + cis-3-Chloro-2-propene-1-ol <=> H+ + NADH + cis-3-Chloroallyl aldehyde  (cytosol)
   Genes: QQR15284_1
   KEGG R05234; MetaNetX MNXR109410

Genes: QQR15284_1, QQR13880_1, QQR13989_1, QQR14394_1, QQR15113_1, QQR15514_1, QQR14340_1, QQR14627_1, QQR15554_1